# Peptidoglycan biosynthesis - Enterobacter cloacae subsp. dissolvens SDM
KEGG pathway enl00550
Organism: Enterobacter cloacae subsp. dissolvens SDM (Prokaryotes > Bacteria > Enterobacteria > Enterobacter)
Derived from the reference map by orthology, which does not show that the pathway is active here.
Only part of this genome's gene assignments is listed here.
Class: Metabolism > Glycan biosynthesis and metabolism

Peptidoglycan is a macromolecule made of long aminosugar strands cross-linked by short peptides. It forms the cell wall in bacteria surrounding the cytoplasmic membrane. The glycan strands are typically comprised of repeating N-acetylglucosamine (GlcNAc) and N-acetylmuramic acid (MurNAc) disaccharides. Each MurNAc is linked to a peptide of three to five amino acid residues. Disaccharide subunits are first assembled on the cytoplasmic side of the bacterial membrane on a polyisoprenoid anchor (lipid I and II). Polymerization of disaccharide subunits by transglycosylases and cross-linking of glycan strands by transpeptidases occur on the other side of the membrane. Bacterial cell wall biosynthesis inhibitors form a major class of antibiotics.

Reactions
- UDP-N-acetyl-3-(1-carboxyvinyl)-D-glucosamine => UDP-N-acetylmuramate. UDP-N-acetylmuramate + NAD+ <=> UDP-N-acetyl-3-(1-carboxyvinyl)-D-glucosamine + NADH + H+ (R03191, EC 1.3.1.98). Catalysed by UDP-N-acetylmuramate dehydrogenase: murB (A3UG_21925).
- UDP-N-acetylmuramate => UDP-N-acetylmuramoyl-L-alanine. ATP + UDP-N-acetylmuramate + L-Alanine <=> ADP + Orthophosphate + UDP-N-acetylmuramoyl-L-alanine (R03193, EC 6.3.2.8). Catalysed by UDP-N-acetylmuramate--alanine ligase: murC (A3UG_03680).
- UDP-N-acetylmuramoyl-L-alanine => UDP-N-acetylmuramoyl-L-alanyl-D-glutamate. ATP + UDP-N-acetylmuramoyl-L-alanine + D-Glutamate <=> ADP + Orthophosphate + UDP-N-acetylmuramoyl-L-alanyl-D-glutamate (R02783, EC 6.3.2.9). Catalysed by UDP-N-acetylmuramoylalanine--D-glutamate ligase: murD (A3UG_03665).
- UDP-N-acetylmuramoyl-L-alanyl-gamma-D-glutamyl-L-lysine + D-Alanyl-D-alanine => UDPMurNAc(oyl-L-Ala-D-gamma-Glu-L-Lys-D-Ala-D-Ala). ATP + UDP-N-acetylmuramoyl-L-alanyl-gamma-D-glutamyl-L-lysine + D-Alanyl-D-alanine <=> ADP + Orthophosphate + UDPMurNAc(oyl-L-Ala-D-gamma-Glu-L-Lys-D-Ala-D-Ala) (R04573, EC 6.3.2.10). Catalysed by UDP-N-acetylmuramoyl-tripeptide--D-alanyl-D-alanine ligase: murF (A3UG_03650).
- UDPMurNAc(oyl-L-Ala-D-gamma-Glu-L-Lys-D-Ala-D-Ala) + di-trans,poly-cis-Undecaprenyl phosphate => MurAc(oyl-L-Ala-D-gamma-Glu-L-Lys-D-Ala-D-Ala)-diphospho-undecaprenol. UDPMurNAc(oyl-L-Ala-D-gamma-Glu-L-Lys-D-Ala-D-Ala) + di-trans,poly-cis-Undecaprenyl phosphate <=> UMP + MurAc(oyl-L-Ala-D-gamma-Glu-L-Lys-D-Ala-D-Ala)-diphospho-undecaprenol (R05629, EC 2.7.8.13). Catalysed by phospho-N-acetylmuramoyl-pentapeptide-transferase: mraY (A3UG_03655).
- MurAc(oyl-L-Ala-D-gamma-Glu-L-Lys-D-Ala-D-Ala)-diphospho-undecaprenol => Undecaprenyl-diphospho-N-acetylmuramoyl-(N-acetylglucosamine)-L-alanyl-gamma-D-glutamyl-L-lysyl-D-alanyl-D-alanine. MurAc(oyl-L-Ala-D-gamma-Glu-L-Lys-D-Ala-D-Ala)-diphospho-undecaprenol + UDP-N-acetyl-alpha-D-glucosamine <=> Undecaprenyl-diphospho-N-acetylmuramoyl-(N-acetylglucosamine)-L-alanyl-gamma-D-glutamyl-L-lysyl-D-alanyl-D-alanine + UDP (R05662, EC 2.4.1.227). Catalysed by UDP-N-acetylglucosamine--N-acetylmuramyl-(pentapeptide) pyrophosphoryl-undecaprenol N-acetylglucosamine transferase: murG (A3UG_03675).
- UDP-N-acetylmuramoyl-L-alanyl-D-glutamate => UDP-N-acetylmuramoyl-L-alanyl-gamma-D-glutamyl-meso-2,6-diaminopimelate. ATP + UDP-N-acetylmuramoyl-L-alanyl-D-glutamate + meso-2,6-Diaminoheptanedioate <=> ADP + Orthophosphate + UDP-N-acetylmuramoyl-L-alanyl-gamma-D-glutamyl-meso-2,6-diaminopimelate (R02788, EC 6.3.2.13). Catalysed by UDP-N-acetylmuramoyl-L-alanyl-D-glutamate--2,6-diaminopimelate ligase: murE (A3UG_03645).
- UDP-N-acetylmuramoyl-L-alanyl-gamma-D-glutamyl-meso-2,6-diaminopimelate + D-Alanyl-D-alanine => UDP-N-acetylmuramoyl-L-alanyl-D-glutamyl-6-carboxy-L-lysyl-D-alanyl-D-alanine. ATP + UDP-N-acetylmuramoyl-L-alanyl-gamma-D-glutamyl-meso-2,6-diaminopimelate + D-Alanyl-D-alanine <=> ADP + Orthophosphate + UDP-N-acetylmuramoyl-L-alanyl-D-glutamyl-6-carboxy-L-lysyl-D-alanyl-D-alanine (R04617, EC 6.3.2.10). Catalysed by UDP-N-acetylmuramoyl-tripeptide--D-alanyl-D-alanine ligase: murF.
- UDP-N-acetylmuramoyl-L-alanyl-D-glutamyl-6-carboxy-L-lysyl-D-alanyl-D-alanine + di-trans,poly-cis-Undecaprenyl phosphate => Undecaprenyl-diphospho-N-acetylmuramoyl-L-alanyl-D-glutamyl-meso-2,6-diaminopimeloyl-D-alanyl-D-alanine. UDP-N-acetylmuramoyl-L-alanyl-D-glutamyl-6-carboxy-L-lysyl-D-alanyl-D-alanine + di-trans,poly-cis-Undecaprenyl phosphate <=> UMP + Undecaprenyl-diphospho-N-acetylmuramoyl-L-alanyl-D-glutamyl-meso-2,6-diaminopimeloyl-D-alanyl-D-alanine (R05630, EC 2.7.8.13). Catalysed by phospho-N-acetylmuramoyl-pentapeptide-transferase: mraY.
- Undecaprenyl-diphospho-N-acetylmuramoyl-L-alanyl-D-glutamyl-meso-2,6-diaminopimeloyl-D-alanyl-D-alanine => Undecaprenyl-diphospho-N-acetylmuramoyl-(N-acetylglucosamine)-L-alanyl-D-glutamyl-meso-2,6-diaminopimeloyl-D-alanyl-D-alanine. Undecaprenyl-diphospho-N-acetylmuramoyl-L-alanyl-D-glutamyl-meso-2,6-diaminopimeloyl-D-alanyl-D-alanine + UDP-N-acetyl-alpha-D-glucosamine <=> Undecaprenyl-diphospho-N-acetylmuramoyl-(N-acetylglucosamine)-L-alanyl-D-glutamyl-meso-2,6-diaminopimeloyl-D-alanyl-D-alanine + UDP (R05032, EC 2.4.1.227). Catalysed by UDP-N-acetylglucosamine--N-acetylmuramyl-(pentapeptide) pyrophosphoryl-undecaprenol N-acetylglucosamine transferase: murG.
- UDP-N-acetyl-3-(1-carboxyvinyl)-D-glucosamine => UDP-N-acetylmuramate. UDP-N-acetylmuramate + NADP+ <=> UDP-N-acetyl-3-(1-carboxyvinyl)-D-glucosamine + NADPH + H+ (R03192, EC 1.3.1.98). Catalysed by UDP-N-acetylmuramate dehydrogenase: murB.
- D-Alanine <=> D-Alanyl-D-alanine. ATP + 2 D-Alanine <=> ADP + Orthophosphate + D-Alanyl-D-alanine (R01150, EC 6.3.2.4). Catalysed by D-alanine-D-alanine ligase: ddl (A3UG_03685), ddl (A3UG_04800).
- trans,trans-Farnesyl diphosphate => di-trans,poly-cis-Undecaprenyl diphosphate. trans,trans-Farnesyl diphosphate + 8 Isopentenyl diphosphate <=> di-trans,poly-cis-Undecaprenyl diphosphate + 8 Diphosphate (R06447, EC 2.5.1.31). Catalysed by undecaprenyl diphosphate synthase: A3UG_04085.

Other genes on the map
- A3UG_03640: peptidoglycan synthase FtsI [K03587; EC 3.4.16.4]
- A3UG_13745: peptidoglycan synthetase FtsI [K03587; EC 3.4.16.4]
- A3UG_03670: cell division protein FtsW [K03588; EC 2.4.99.28]
- mtgA (A3UG_20325): peptidoglycan glycosyltransferase [K03814; EC 2.4.99.28]
- mrcB (A3UG_03970): penicillin-binding protein 1B [K05365; EC 2.4.99.28, 3.4.16.4]
- mrcA (A3UG_21155): penicillin-binding protein 1A [K05366; EC 2.4.99.28, 3.4.16.4]
- A3UG_16885: penicillin-binding protein 1C [K05367; EC 2.4.99.28]
- A3UG_06240: penicillin-binding protein 2 [K05515; EC 3.4.16.4]
- A3UG_06235: cell wall shape-determining protein [K05837; EC 2.4.99.28]
